Hyphomicrobium-nitrativorans (paromita98/RECONSTRUCTION-OF-GENOME-SCALE-METABOLIC-MODEL): bile acids 3-O-epimerization
Organism: Hyphomicrobium nitrativorans
10 reactions.

1. 3alpha-Hydroxy-5beta-cholanate:NAD+ oxidoreductase, EC 1.1.1.52
   NAD + Lithocholate ⇌ H+ + NADH + 3-Oxo-5beta-cholanate  (cytosol)

2. 3beta-hydroxycholanate 3-dehydrogenase (NAD+) forming isoLCA, EC 1.1.1.391
   NAD + Isolithocholate ⇌ H+ + NADH + 3-Oxo-5beta-cholanate  (cytosol)

3. 3beta-hydroxycholanate 3-dehydrogenase (NADP+) forming isoLCA, EC 1.1.1.393
   NADP + Isolithocholate ⇌ H+ + NADPH + 3-Oxo-5beta-cholanate  (cytosol)

4. 3,7,12-trioxo-5beta-cholanate dehydrogenase, EC 1.1.1.52
   NAD + Cholate ⇌ H+ + NADH + (5beta,7alpha,12alpha)-7,12-dihydroxy-3-oxocholan-24-oate  (cytosol)

5. 3beta-hydroxysteroid dehydrogenase, EC 1.1.1.391
   H+ + NADH + (5beta,7alpha,12alpha)-7,12-dihydroxy-3-oxocholan-24-oate ⇌ NAD + (3beta,5beta,7alpha,12alpha)-3,7,12-trihydroxycholan-24-oate  (cytosol)

6. 3beta-hydroxycholanate 3-dehydrogenase (NAD+) forming isoDCA
   NAD + 3beta,12alpha-dihydroxy-5beta-cholan-24-oate ⇌ H+ + NADH + (5beta,12alpha)-12-hydroxy-3-oxocholan-24-oate  (cytosol)

7. 3alpha-hydroxycholanate dehydrogenase (NAD+) utilizing DCA, EC 1.1.1.52
   NAD + Deoxycholate ⇌ H+ + NADH + (5beta,12alpha)-12-hydroxy-3-oxocholan-24-oate  (cytosol)

8. 3beta-hydroxycholanate 3-dehydrogenase (NADP+) forming isoDCA, EC 1.1.1.393
   NADP + 3beta,12alpha-dihydroxy-5beta-cholan-24-oate ⇌ H+ + NADPH + (5beta,12alpha)-12-hydroxy-3-oxocholan-24-oate  (cytosol)

9. 3-alpha hydroxysteroid dehydrogenase, NAD+ dependent, EC 1.1.1.52
   NAD [cytosol] + Cholate [extracellular space] ⇌ H+ [cytosol] + NADH [cytosol] + (5beta,7alpha,12alpha)-7,12-dihydroxy-3-oxocholan-24-oate [extracellular space]

10. 3-beta hydroxysteroid dehydrogenase, NAD+ dependent, EC 1.1.1.391
   H+ [cytosol] + NADH [cytosol] + (5beta,7alpha,12alpha)-7,12-dihydroxy-3-oxocholan-24-oate [extracellular space] ⇌ NAD [cytosol] + (3beta,5beta,7alpha,12alpha)-3,7,12-trihydroxycholan-24-oate [extracellular space]